NAD metabolism in Streptococcus mutans 5SM3
Subsystem of AGORA2 Streptococcus mutans 5SM3, a genome-scale metabolic model of Streptococcus mutans 5SM3, version 2.01. It holds 14 reactions and 16 genes.

1. NAD Kinase (NADK), EC 2.7.1.23
   ATP + NAD+ → ADP + H+ + NADP+  (cytosol)
   Genes: SMU50_RS05000

2. NAD kinase (dTTP) (NADK2), EC 2.7.1.23
   dTTP + NAD+ → dTDP + H+ + NADP+  (cytosol)
   Genes: SMU50_RS05000

3. nicotinamide-nucleotide adenylyltransferase (NMNAT), EC 2.7.7.1, 2.7.7.18
   ATP + H+ + NMN → NAD+ + Diphosphate  (cytosol)
   Genes: SMU50_RS01555

4. NMN phosphatase (NMNPH), EC 3.1.3.2
   ADP + H+ + NMN → ATP + N-Ribosylnicotinamide  (cytosol)
   Genes: SMU50_RS08885

5. Purine-Nucleoside Phosphorylase (PNP), EC 2.4.2.-, 2.4.2.1
   phosphate + N-Ribosylnicotinamide ⇌ H+ + Nicotinamide + alpha-D-Ribose 1-phosphate  (cytosol)
   Genes: (SMU50_RS07235 or SMU50_RS07245) or SMU50_RS07235 or (WP_032530558.1 or WP_002273316.1 or WP_002263785.1)

6. nicotinamidase (NNAM), EC 3.5.1.19
   H2O + Nicotinamide → Nicotinate + Ammonium  (cytosol)
   Genes: SMU50_RS01610

7. NAPRTase (NAPRT), EC 2.4.2.11
   H+ + Nicotinate + 5-Phospho-alpha-D-ribose 1-diphosphate → Nicotinate D-ribonucleotide + Diphosphate  (cytosol)
   Genes: WP_002271803.1 or SMU50_RS07680

8. Nicotinate-Nucleotide Adenylyltransferase (NNATr), EC 2.7.7.1, 2.7.7.18
   ATP + H+ + Nicotinate D-ribonucleotide → Deamino-NAD+ + Diphosphate  (cytosol)
   Genes: 857142.3.1588_4.peg

9. NAD synthase (nh3) (NADS1), EC 6.3.1.5, 6.3.5.1
   ATP + Deamino-NAD+ + Ammonium → AMP + H+ + NAD+ + Diphosphate  (cytosol)
   Genes: 857142.3.329.peg

10. NAD Synthase (Glutamine-Hydrolysing) (NADS2), EC 6.3.5.1
   ATP + Deamino-NAD+ + L-glutamine + H2O → AMP + L-glutamate + H+ + NAD+ + Diphosphate  (cytosol)
   Genes: WP_002279244.1

11. Nicotinate-nucleotide dimethylbenzimidazole phosphoribosyltransferase (NNDMBRT), EC 2.4.2.21
   5,6-Dimethylbenzimidazole + Nicotinate D-ribonucleotide → N1-(5-Phospho-alpha-D-ribosyl)-5,6-dimethylbenzimidazole + H+ + Nicotinate  (cytosol)

12. nucleotide phosphatase (NP1_r), EC 2.4.2.1
   H+ + Nicotinate + alpha-D-Ribose 1-phosphate ⇌ Nicotinate D-ribonucleoside + phosphate  (cytosol)
   Genes: (SMU50_RS07235 or SMU50_RS07245) or (WP_002273316.1 or WP_032530558.1 or WP_002263785.1)

13. Nicotinate D-Ribonucleotide Phosphohydrolase (NT5C), EC 3.1.3.-, 3.1.3.5
   H2O + Nicotinate D-ribonucleotide → Nicotinate D-ribonucleoside + phosphate  (cytosol)
   Genes: SMU50_RS01415

14. NADH peroxidase (NPR)
   Hydrogen peroxide + H+ + NADH → 2 H2O + NAD+  (cytosol)
   Genes: SMU50_RS09005 or SMU50_RS09005

Genes: SMU50_RS05000, 857142.3.329.peg, WP_002279244.1, WP_002271803.1, SMU50_RS07680, SMU50_RS01555, SMU50_RS08885, SMU50_RS01610, 857142.3.1588_4.peg, SMU50_RS07235, SMU50_RS07245, WP_002273316.1, WP_032530558.1, WP_002263785.1, SMU50_RS09005, SMU50_RS01415